Citrate cycle (TCA cycle) in [Eubacterium] ventriosum (metagenomic species pangenome msp_0236)
Subsystem of Gut microbiome atlas model msp_0236, a genome-scale metabolic model of [Eubacterium] ventriosum (metagenomic species pangenome msp_0236). It holds 9 reactions.
The model file names no subsystems; reactions are grouped by the subsystem or pathway that their identifiers have in BiGG, VMH, KEGG or MetaCyc, so a group may be only a fragment of its pathway.

1. Oxalosuccinate:NADP+ oxidoreductase (decarboxylating), EC 1.1.1.42
   H+ + Oxalosuccinate → CO2 + 2-Oxoglutarate  (cytosol)

2. 2-oxoglutarate:ferredoxin oxidoreductase (decarboxylating), EC 1.2.7.3
   CoA + 2-Oxoglutarate + 2 Oxidizedferredoxin → CO2 + 2 H+ + Succinyl-CoA + 2 Reducedferredoxin  (cytosol)

3. Pyruvate:carbon-dioxide ligase (ADP-forming), EC 6.4.1.1
   ATP + Pyruvate + H2CO3 ⇌ ADP + Phosphate + Oxaloacetate + H+  (cytosol)

4. Citrate oxaloacetate-lyase ((pro-3S)-CH2COO- -> acetyl-CoA), EC 2.3.3.1, 2.3.3.3, 4.1.3.7
   H2O + Acetyl-CoA + Oxaloacetate → CoA + H+ + Citrate  (cytosol)

5. citrate hydro-lyase, EC 4.2.1.3, 4.2.1.4
   Citrate ⇌ H2O + cis-Aconitate  (cytosol)

6. isocitrate hydro-lyase, EC 4.2.1.3
   Isocitrate ⇌ H2O + cis-Aconitate  (cytosol)

7. (S)-Malate hydro-lyase, EC 4.2.1.2
   L-Malate ⇌ H2O + Fumarate  (cytosol)

8. Succinate:ubiquinone oxidoreductase, EC 1.3.5.1
   Succinate + Q ⇌ Fumarate + QH2  (cytosol)

9. Isocitrate:NADP+ oxidoreductase (decarboxylating), EC 1.1.1.42
   NADPH + H+ + Oxalosuccinate → NADP + Isocitrate  (cytosol)